553207.3 (emmamglass/ProbioticsAndWomensHealth): Drug metabolism - other enzymes
Organism: Corynebacterium matruchotii ATCC 14266
5 reactions and 6 genes.
The model file names no subsystems; reactions are grouped by the subsystem or pathway that their identifiers have in BiGG, VMH, KEGG or MetaCyc, so a group may be only a fragment of its pathway.
Gene identifiers with a prefix, such as cmv:CMUST_13405, appear to be sequence matches in KEGG and can belong to other species.

1. 6-Methylthiopurine 5'-Monophosphate Ribonucleotide:Diphosphate Phospho-D-Ribosyltransferase, EC 2.4.2.8
   6-Methylmercaptopurine + PRPP <-> 6-Methylthioinosine-5'-monophosphate + PPi + H+  (cytosol)
   Genes: cmv:CMUST_13405

2. 6-Thioinosine 5'-Monophosphate:Diphosphate Phospho-D-Ribosyltransferase, EC 2.4.2.8
   Mercaptopurine + PRPP <-> 6-Thioinosine 5'-monophosphate + PPi + H+  (cytosol)
   Genes: cmv:CMUST_13405

3. 6-thioinosine 5'-monophosphate:NAD+ oxidoreductase, EC 1.1.1.205
   H2O + NAD + 6-Thioinosine 5'-monophosphate <-> 6-Thioxanthine 5'-monophosphate + NADH + H+  (cytosol)
   Genes: cmv:CMUST_02850 or cmv:CMUST_02840

4. 6-Thioxanthine 5'-Monophosphate:L-Glutamine Amido-Ligase (Amp-Forming), EC 6.3.5.2
   L-Glutamine + 6-Thioxanthine 5'-monophosphate + H2O + ATP <-> 6-Thioguanosine monophosphate + PPi + AMP + L-Glutamate + 3 H+  (cytosol)
   Genes: cmv:CMUST_08290 or cdo:CDOO_07505 or cmv:CMUST_02905

5. 6-Thioguanosine Monophosphate:Diphosphate Phospho-D-Ribosyltransferase, EC 2.4.2.8
   Thioguanine + PRPP <-> PPi + H+ + 6-Thioguanosine monophosphate  (cytosol)
   Genes: cmv:CMUST_13405